EMBL GEMs Alistipes finegoldii DSM 17242: Reactions with no subsystem
Organism: Alistipes finegoldii DSM 17242
9 reactions and 6 genes.

1. Cysteine transaminase irreversible (CYSTAi), EC 2.6.1.3
   L-Glutamate + Mercaptopyruvate -> 2-Oxoglutarate + L-Cysteine  (cytosol)

2. Biomass reaction (Growth)
   0.000215957 10-Formyltetrahydrofolate + 0.497466 L-Alanine + 0.000215957 S-Adenosyl-L-methionine + 0.286451 L-Arginine + 0.233442 L-Asparagine + 0.233442 L-Aspartate + 52.4155 ATP + 0.00504062 Calcium + 0.00504062 Chloride + 0.000557809 CoA + 9.68419e-05 Co2+ + 0.129292 CTP + 0.000686609 Cu2+ + 0.0886878 L-Cysteine + 0.0253397 DATP + 0.0261638 DCTP + 0.0261638 DGTP + 0.0253397 DTTP + 0.000215957 FAD + 0.00650293 Fe2+ + 0.00756142 Fe3+ + 0.254849 L-Glutamine + 0.254849 L-Glutamate + 0.59329 Glycine + 0.208303 GTP + 47.0666 H2O + 0.0917461 L-Histidine + 0.281354 L-Isoleucine + 0.189029 Potassium + 0.436303 L-Leucine + 0.332324 L-Lysine + 0.148832 L-Methionine + 0.00840103 Magnesium + 0.000215957 5,10-Methylenetetrahydrofolate + 0.000669178 Mn2+ + 9.68419e-05 Menaquinol 8 + 0.00177318 NAD+ + 0.000432883 NADP+ + 0.179414 L-Phenylalanine + 0.214074 L-Proline + 0.000215957 Pyridoxal 5'-phosphate + 0.000215957 Riboflavin + 0.208977 L-Serine + 0.004201 Sulfate + 0.000215957 5,6,7,8-Tetrahydrofolate + 0.000215957 Thiamine diphosphate + 0.245675 L-Threonine + 0.0550478 L-Tryptophan + 0.133541 L-Tyrosine + 0.0968419 Undecaprenyl-diphospho-N-acetylmuramoyl-(N-acetylglucosamine)-L-ala-D-glu-meso-2,6-diaminopimeloyl-D-ala-D-ala + 0.139553 UTP + 0.409798 L-Valine + 0.000330231 Zinc -> 52.2462 ADP + 52.2462 H+ + 52.242 Phosphate + 0.749462 Diphosphate  (cytosol)

3. IMP cyclohydrolase (ICH), EC 3.5.4.10
   5-Formamido-1-(5-phospho-D-ribosyl)imidazole-4-carboxamide -> H2O + IMP  (cytosol)
   Genes: WP_014775929.1

4. Acetohydroxy acid isomeroreductase (KARA1i), EC 1.1.1.86
   (S)-2-Acetolactate + H+ + NADPH -> (R)-2,3-Dihydroxy-3-methylbutanoate + NADP+  (cytosol)

5. Phosphoglycerate kinase (PGK_1)
   3-Phospho-D-glyceroyl phosphate + ADP <-> 3-Phospho-D-glycerate + ATP  (cytosol)
   Genes: PGV62_RS10095 [WP_009598440_1]

6. Phosphoglycerate mutase (PGM_1), EC 5.4.2.12
   3-Phospho-D-glycerate <-> D-Glycerate 2-phosphate  (cytosol)
   Genes: WP_014776347.1

7. Xylose isomerase (XYLI2i), EC 5.3.1.5
   D-Fructose -> D-Glucose  (cytosol)
   Genes: WP_014776135.1

8. Ferredoxin : nadp reductase (FRNDPR2r_1)
   H+ + NADH + 2 NADP+ + Ferredoxin (reduced form 4:2) -> NAD+ + 2 NADPH + Ferredoxin (oxidized form 4:2)  (cytosol)
   Genes: WP_009599034.1

9. Pyruvate synthase (POR_2)
   CoA + Pyruvate + Ferredoxin (oxidized form 4:2) <-> Acetyl-CoA + CO2 + H+ + Ferredoxin (reduced form 4:2)  (cytosol)
   Genes: WP_014774383.1

Genes: WP_009599034.1, WP_014775929.1, PGV62_RS10095, WP_014776347.1, WP_014774383.1, WP_014776135.1